# Cationic antimicrobial peptide (CAMP) resistance - Stenotrophomonas sp. ASS1
KEGG pathway stes01503
Organism: Stenotrophomonas sp. ASS1 (Prokaryotes > Bacteria > other Gammaproteobacteria > Stenotrophomonas)
Genes are placed on KEGG's reference pathway by orthology. The organism may not use every step.
Class: Human Diseases > Drug resistance: antimicrobial

## Interactions and regulation (reference wiring, genes placed by orthology)
C18G peptide activates MG068_01095 [phoQ].
MG068_01095 [phoQ] activates MG068_01090 [phoP].
Polymyxin B (INN)/Colistin (INN) activates MG068_16225 [parS].
MG068_16225 [parS] activates MG068_16220 [parR].
MG068_04590 [acrA] group (MG068_04590 [acrA], MG068_08745 [acrA], MG068_13490 [acrA], MG068_16530 [acrA], MG068_17945 [acrA]) binds MG068_04595 [acrB] group (MG068_04595 [acrB], MG068_08750 [acrB], MG068_13495 [acrB], MG068_16525 [acrB], MG068_17940 [acrB]).
The complex of MG068_04590 [acrA] group + MG068_04595 [acrB] group binds MG068_05855 [tolC]/MG068_17250 [tolC].
MG068_06260 [lpxA] activates KDO2-lipid A.

## Genes
MG068_01095: two-component sensor histidine kinase [K07637; EC 2.7.13.3]
MG068_01090: DNA-binding response regulator [K07660]
MG068_16225: two-component sensor histidine kinase [K18072; EC 2.7.13.3]
MG068_16220: DNA-binding response regulator [K18073]
MG068_15470: phosphoethanolamine transferase [K03760; EC 2.7.8.43]
MG068_14265: N-acetylmuramoyl-L-alanine amidase [K01448; EC 3.5.1.28]
MG068_15380: DegQ family serine endoprotease [K04771; EC 3.4.21.107]
MG068_17625: thiol:disulfide interchange protein DsbA/DsbL [K03673; EC 1.8.4.15]
MG068_17630: thiol:disulfide interchange protein DsbA/DsbL [K03673; EC 1.8.4.15]
MG068_04590: efflux RND transporter periplasmic adaptor subunit [K03585]
MG068_08745: efflux RND transporter periplasmic adaptor subunit [K03585]
MG068_13490: efflux RND transporter periplasmic adaptor subunit [K03585]
MG068_16530: efflux RND transporter periplasmic adaptor subunit [K03585]
MG068_17945: efflux RND transporter periplasmic adaptor subunit [K03585]
MG068_04595: hydrophobe/amphiphile efflux-1 family RND transporter [K18138]
MG068_08750: AcrB/AcrD/AcrF family protein [K18138]
MG068_13495: multidrug efflux RND transporter permease subunit [K18138]
MG068_16525: AcrB/AcrD/AcrF family protein [K18138]
MG068_17940: multidrug efflux RND transporter permease subunit [K18138]
MG068_05855: TolC family protein [K12340]
MG068_17250: hypothetical protein [K12340]
MG068_06260: acyl-[acyl-carrier-protein]--UDP-N-acetylglucosamine O-acyltransferase [K00677; EC 2.3.1.129]
mprF (MG068_15140): bifunctional lysylphosphatidylglycerol flippase/synthetase MprF [K14205; EC 2.3.2.3]
